One subsystem of Path2Models BMID000000141886, a genome-scale metabolic model of Streptosporangium roseum (strain ATCC 12428 / DSM 43021 / JCM 3005 / NI 9100): 26 reactions and 65 genes.
The model assigns no subsystems; reactions are grouped by the KEGG pathway of their KEGG reaction, so a group may be only a fragment of its pathway. Arrows are two-way because the pipeline did not curate directions.

reaction | equation | compartment | EC | gene rule | PMID
R02601 | H2O + 2-Hydroxy-2,4-pentadienoate <-> 4-hydroxy-2-oxopentanoate | intracellular | 4.2.1.-, 4.2.1.80 | Sros_9115 or MetaCyc_GI0V_4638_MONOMER or MetaCyc_GI0V_9157_MONOMER or MetaCyc_GI0V_9198_MONOMER | -
4-hydroxy-2-oxopentanoate pyruvate-lyase (acetaldehyde-forming) | pyruvate + acetaldehyde <-> 4-hydroxy-2-oxopentanoate | intracellular | 4.1.3.39 | Sros_9113 or MetaCyc_GI0V_9196_MONOMER | -
Phenylpyruvate:oxygen oxidoreductase (hydroxylating,decarboxylating) | CO(2) + (2-hydroxyphenyl)acetate <-> keto-phenylpyruvate + dioxygen | intracellular | 1.13.11.27 | Sros_8544 or MetaCyc_GI0V_7016_MONOMER or MetaCyc_GI0V_8615_MONOMER | -
Phenethylamine:oxygen oxidoreductase (deaminating) | H2O + dioxygen + phenylethylamine <-> NH4(+) + hydrogen peroxide + phenylacetaldehyde | intracellular | 1.4.3.21, 1.4.3.22, 1.4.3.4, 1.4.3.6 | Sros_8167 or Sros_5603 or Sros_8119 | -
D-phenylalanine:acceptor oxidoreductase (deaminating) | H2O + D-phenylalanine zwitterion + an oxidized electron acceptor <-> NH4(+) + keto-phenylpyruvate + AH2 | intracellular | 1.4.99.1 | Sros_2431 or Sros_5199 | -
2-phenylacetamide amidohydrolase | H(+) + H2O + 2-phenylacetamide <-> H(+) + NH4(+) + phenylacetate | intracellular | 3.5.1.4 | Sros_0781 or Sros_2905 or Sros_7330 | -
L-phenylalanine:NAD+ oxidoreductase (deaminating) | H2O + NAD(+) + L-phenylalanine <-> H(+) + NADH(2-) + NH4(+) + keto-phenylpyruvate | intracellular | 1.4.1.20, 1.4.1.9 | Sros_0381 or Sros_2908 or Sros_9291 | -
trans-cinnamate,NADH:oxygen oxidoreductase (2,3-hydroxylating) | H(+) + NADH(2-) + dioxygen + (2E)-3-phenylprop-2-enoate <-> (2E)-3-(cis-5,6-dihydroxycyclohexa-1,3-dien-1-yl)prop-2-enoate + NAD(+) | intracellular | 1.14.12.19 | Sros_1897 or Sros_5985 | -
3-phenylpropanoate,NADH:oxygen oxidoreductase (2,3-hydroxylating) | H(+) + NADH(2-) + 3-phenylpropionate + dioxygen <-> 3-(cis-5,6-dihydroxycyclohexa-1,3-dienyl)propanoate + NAD(+) | intracellular | 1.14.12.19 | Sros_1897 or Sros_5985 | -
(S)-3-hydroxyacyl-CoA:NAD+ oxidoreductase | H(+) + NADH(2-) + 3-oxoadipyl-CoA(5-) <-> 3-hydroxyadipyl-CoA + NAD(+) | intracellular | 1.1.1.157, 1.1.1.35 | Sros_1689 or Sros_5041 or MetaCyc_GI0V_1008_MONOMER or MetaCyc_GI0V_5071_MONOMER or MetaCyc_GI0V_6775_MONOMER | -
(3S)-3-hydroxyacyl-CoA hydro-lyase | H2O + 2,3-didehydroadipoyl-CoA <-> 3-hydroxyadipyl-CoA | intracellular | 4.2.1.17 | Sros_0998 or Sros_1480 or Sros_2065 or Sros_2337 or Sros_3993 or Sros_8352 | -
acetaldehyde:NAD+ oxidoreductase (CoA-acetylating) | H(+) + NADH(2-) + acetyl-CoA(4-) <-> CoA + acetaldehyde + NAD(+) | intracellular | 1.2.1.10 | Sros_9114 or MetaCyc_GI0V_789_MONOMER or MetaCyc_GI0V_1499_MONOMER or MetaCyc_GI0V_1697_MONOMER or MetaCyc_GI0V_6033_MONOMER or MetaCyc_GI0V_6647_MONOMER or MetaCyc_GI0V_9197_MONOMER | -
Phenylethylalcohol:NAD+ oxidoreductase | H(+) + NADH(2-) + phenylacetaldehyde <-> 2-phenylethanol + NAD(+) | intracellular | 1.1.1.1, 1.1.1.90 | MetaCyc_GI0V_378_MONOMER or MetaCyc_GI0V_614_MONOMER or MetaCyc_GI0V_987_MONOMER or MetaCyc_GI0V_1996_MONOMER or MetaCyc_GI0V_3648_MONOMER or MetaCyc_GI0V_4133_MONOMER or MetaCyc_GI0V_4228_MONOMER or MetaCyc_GI0V_4387_MONOMER or MetaCyc_GI0V_5066_MONOMER or MetaCyc_GI0V_5135_MONOMER or MetaCyc_GI0V_5784_MONOMER or MetaCyc_GI0V_6325_MONOMER or MetaCyc_GI0V_6942_MONOMER or MetaCyc_GI0V_7978_MONOMER | -
L-Phenylalanine:oxygen oxidoreductase (deaminating) | H2O + dioxygen + L-phenylalanine <-> NH4(+) + keto-phenylpyruvate + hydrogen peroxide | intracellular | 1.4.3.2 | Sros_0381 or Sros_2908 or Sros_9291 | -
L-Phenylalanine:2-oxoglutarate aminotransferase | 2-oxoglutarate + L-phenylalanine <-> keto-phenylpyruvate + L-glutamate | intracellular | 2.6.1.1, 2.6.1.24, 2.6.1.42, 2.6.1.5, 2.6.1.57, 2.6.1.58, 2.6.1.60, 2.6.1.7, 2.6.1.9 | Sros_0381 or Sros_2908 or Sros_9291 | -
L-phenylalanine:pyruvate aminotransferase | pyruvate + L-phenylalanine <-> keto-phenylpyruvate + L-alanine zwitterion | intracellular | 2.6.1.58 | Sros_0381 or Sros_2908 or Sros_9291 | -
Phenylacetate:CoA ligase | diphosphate(3-) + AMP + phenylacetyl-CoA(4-) <-> CoA + ATP + phenylacetate | intracellular | 6.2.1.-, 6.2.1.30 | Sros_4305 | -
L-Phenylalanine,tetrahydrobiopterin:oxygen oxidoreductase (4-hydroxylating) | 5,6,7,8-tetrahydrobiopterin + dioxygen + L-phenylalanine <-> H2O + D-erythro-7,8-dihydrobiopterin + L-tyrosine zwitterion | intracellular | 1.14.16.1 | Sros_8337 | -
phenylacetyl-CoA:oxygen oxidoreductase (1,2-epoxidizing) | H2O + 2-(1,2-epoxy-1,2-dihydrophenyl)acetyl-CoA + NADP(+) <-> H(+) + dioxygen + phenylacetyl-CoA(4-) + NADPH | intracellular | 1.14.13.149 | Sros_3765 | -
N-Benzoylglycine amidohydrolase | benzoate + glycine <-> N-benzoylglycine + H2O | intracellular | 3.5.1.32 | Sros_7680 or MetaCyc_GI0V_7738_MONOMER | -
S-Adenosyl-L-methionine:caffeoyl-CoA 3-O-methyltransferase | H(+) + S-adenosyl-L-homocysteine + feruloyl-CoA <-> S-adenosyl-L-methionine + caffeoyl-CoA | intracellular | 2.1.1.104 | Sros_8039 or MetaCyc_GI0V_9102_MONOMER | -
2-(1,2-epoxy-1,2-dihydrophenyl)acetyl-CoA isomerase | oxepin-CoA <-> 2-(1,2-epoxy-1,2-dihydrophenyl)acetyl-CoA | intracellular | 5.3.3.18 | Sros_8421 or MetaCyc_GI0V_8492_MONOMER | -
Succinyl-CoA:acetyl-CoA C-acyltransferase | CoA + 3-oxoadipyl-CoA(5-) <-> acetyl-CoA(4-) + succinyl-CoA(5-) | intracellular | 2.3.1.-, 2.3.1.16, 2.3.1.174 | Sros_3621 or Sros_6729 | -
R09839 | CoA + 3-oxo-5,6-dehydrosuberyl-CoA <-> acetyl-CoA(4-) + 2,3-didehydroadipoyl-CoA | intracellular | - | Sros_8421 | -
2-oxepin-2(3H)-ylideneacetyl-CoA hydrolyase | H2O + oxepin-CoA <-> 3-oxo-5,6-dehydrosuberyl-CoA semialdehyde | intracellular | 3.7.1.16 | - | -
3-oxo-5,6-dehydrosuberyl-CoA semialdehyde:NADP+ oxidoreductase | H2O + 3-oxo-5,6-dehydrosuberyl-CoA semialdehyde + NADP(+) <-> 2 H(+) + 3-oxo-5,6-dehydrosuberyl-CoA + NADPH | intracellular | 1.17.1.7 | - | -

Subsystem: Phenylalanine metabolism